Ubiquinone and other terpenoid-quinone biosynthesis in an organism or community that the file does not name
Subsystem of Lucifera_butyrica_model (morganerobert/Lucifera-Butyrica-GEM), a genome-scale metabolic model of an organism or community that the file does not name. It holds 10 reactions.
The model file names no subsystems; reactions are grouped by the subsystem or pathway that their identifiers have in BiGG, VMH, KEGG or MetaCyc, so a group may be only a fragment of its pathway.

reaction | equation | compartment | EC | gene rule | PMID
rxn03395_c0: S-adenosyl-L-methionine:3-(all-trans-octaprenyl)benzene-1,2-diol 2-O-methyltransferase | S-Adenosyl-L-methionine + 2-Octaprenyl-6-hydroxyphenol -> 2-Octaprenyl-6-methoxyphenol + H+ + S-Adenosyl-homocysteine | cytosol | 2.1.1.222 | - | -
rxn03893_c0: all-trans-octaprenyl-diphosphate:4-hydroxybenzoate 3-octaprenyltransferase | 4-Hydroxybenzoate + Farnesylfarnesylgeraniol -> 3-Octaprenyl-4-hydroxybenzoate + PPi + H+ | cytosol | 2.5.1.39, 2.5.1.- | - | -
rxn03393_c0: 3-octaprenyl-4-hydroxybenzoate carboxy-lyase | H+ + 3-Octaprenyl-4-hydroxybenzoate -> CO2 + 2-Octaprenylphenol | cytosol | 4.1.1.- | - | -
rxn03397_c0 | S-Adenosyl-L-methionine + 2-Octaprenyl-6-methoxy-1,4-benzoquinone -> S-Adenosyl-homocysteine + H+ + 2-Octaprenyl-3-methyl-6-methoxy-1,4-benzoquinone | cytosol | 2.1.1.201 | - | -
rxn04139_c0: 2-Octaprenyl-3-methyl-6-methoxy-1,4-benzoquinone ,NADPH2:oxygen oxidoreductase | 2-Octaprenyl-3-methyl-6-methoxy-1,4-benzoquinone + O2 + NADPH + H+ -> 2-Octaprenyl-3-methyl-5-hydroxy-6-methoxy-1,4-benzoquinone + NADP + H2O | cytosol | 1.14.13.- | - | -
rxn11946_c0: 3-demethylubiquinone-9 3-o-methyltransferase | S-Adenosyl-L-methionine + 2-Octaprenyl-3-methyl-5-hydroxy-6-methoxy-1,4-benzoquinone -> S-Adenosyl-homocysteine + H+ + Ubiquinone-8 | cytosol | 2.1.1.64 | - | -
rxn02832_c0: (1R,6R)-6-hydroxy-2-succinylcyclohexa-2,4-diene-1-carboxylate hydrolyase (2-succinylbenzoate-forming) | SHCHC -> Succinylbenzoate + H2O | cytosol | 4.2.1.113 | - | -
rxn02831_c0: O-Succinylbenzoate:CoA ligase (AMP-forming) | ATP + Succinylbenzoate + CoA -> PPi + H+ + Succinylbenzoyl-CoA + AMP | cytosol | 6.2.1.26 | - | -
rxn02898_c0: O-Succinylbenzoyl-CoA 1,4-dihydroxy-2-naphthoate-lyase | Succinylbenzoyl-CoA -> 1-4-Dihydroxy-2-naphthoate + CoA | cytosol | 4.1.3.36 | - | -
rxn01258_c0: Chorismate hydroxymutase | Chorismate -> Isochorismate | cytosol | 5.4.4.2, 5.4.99.6 | - | -